KBase model GCF_000007725.1: superpathway of chorismate metabolism
Organism: Buchnera aphidicola str. Bp (Baizongia pistaciae)
3 reactions.
The model file names no subsystems; reactions are grouped by the subsystem or pathway that their identifiers have in BiGG, VMH, KEGG or MetaCyc, so a group may be only a fragment of its pathway.

1. GTP 7,8-8,9-dihydrolase, EC 3.5.4.16
   H2O + GTP -> Formate + H+ + 7,8-Dihydroneopterin 3'-triphosphate  (cytosol)

2. 1,4-dihydroxy-2-naphthoate octaprenyltransferase, EC 2.5.1.74
   1-4-Dihydroxy-2-naphthoate + Farnesylfarnesylgeraniol -> CO2 + PPi + 2-Demethylmenaquinol 8  (cytosol)

3. S-adenosylmethione:2-demthylmenaquinole methyltransferase (menaquinone 8), EC 2.1.1.163
   S-Adenosyl-L-methionine + 2-Demethylmenaquinol 8 -> S-Adenosyl-homocysteine + H+ + Menaquinol 8  (cytosol)